Organism: Bos taurus
Category: Metabolic

## Description
A triglyceride (TG, triacylglycerol, TAG, or triacylglyceride) is an ester derived from glycerol and three fatty acids. Triglycerides are the main constituents of body fat in humans and other animals, as well as vegetable fat. They are also present in the blood to enable the bidirectional transference of adipose fat and blood glucose from the liver, and are a major component of human skin oils (Wikipedia). De novo biosynthesis of triglycerides is also known as the phosphatidic acid pathway, and it is mainly associated with the liver and adipose tissue. All membrane-localized enzymes are coloured dark green in the image. First, dihydroxyacetone phosphate (or glycerone phosphate) from glycolysis is used by the cytosolic enzyme glycerol-3-phosphate dehydrogenase [NAD(+)] to synthesize sn-glycerol 3-phosphate. Second, the mitochondrial outer membrane enzyme glycerol-3-phosphate acyltransferase esterifies an acyl-group to the sn-1 position of sn-glycerol 3-phosphate to form 1-acyl-sn-glycerol 3-phosphate (lysophosphatidic acid or LPA). The next three steps are localized to the endoplasmic reticulum membrane. The enzyme 1-acyl-sn-glycerol-3-phosphate acyltransferase converts LPA into phosphatidic acid (1,2-diacyl-sn-glycerol 3-phosphate) by esterifying an acyl-group to the sn-2 position of the glycerol backbone. Next, magnesium-dependent phosphatidate phosphatase catalyzes the conversion of phosphatidic acid into diacylglycerol. Last, the enzyme diacylglycerol O-acyltransferase synthesizes triacylglycerol from diacylglycerol and a fatty acyl-CoA.

## Proteins
Glycerol-3-phosphate dehydrogenase [NAD(+)], cytoplasmic (GPD1, Q5EA88); Dihydroxyacetone phosphate acyltransferase (GNPAT, A4IF87); Lipin 1 (LPIN1, E1BPE8); Diacylglycerol O-acyltransferase 1 (DGAT1, Q8MK44); 1-acyl-sn-glycerol-3-phosphate acyltransferase alpha (AGPAT1, Q95JH2)

## Metabolites
Coenzyme A; DG(22:0/i-16:0/0:0); Dihydroxyacetone phosphate; Docosanoyl-CoA; Glycerol 3-phosphate; Hydrogen Ion; Isohexadecanoyl-CoA; Isooctadecanoyl-CoA; LPA(22:0/0:0); NAD; NADH; PA(22:0/i-16:0); Phosphate; TG(22:0/i-16:0/i-18:0); Water

## Reactions and transport
1. NADH + Dihydroxyacetone phosphate + Hydrogen Ion => NAD + Glycerol 3-phosphate; catalysed by Glycerol-3-phosphate dehydrogenase [NAD(+)], cytoplasmic (GPD1)
2. Docosanoyl-CoA + Glycerol 3-phosphate => Coenzyme A + LPA(22:0/0:0); catalysed by Dihydroxyacetone phosphate acyltransferase (GNPAT)
3. Transport: LPA(22:0/0:0) [Mitochondrial Outer Membrane] => LPA(22:0/0:0) [Endoplasmic Reticulum Membrane]
4. Isohexadecanoyl-CoA + LPA(22:0/0:0) => Coenzyme A + PA(22:0/i-16:0); catalysed by 1-acyl-sn-glycerol-3-phosphate acyltransferase alpha (AGPAT1)
5. Water + PA(22:0/i-16:0) => DG(22:0/i-16:0/0:0) + Phosphate; catalysed by Lipin 1 (LPIN1)
6. DG(22:0/i-16:0/0:0) + Isooctadecanoyl-CoA => Coenzyme A + TG(22:0/i-16:0/i-18:0); catalysed by Diacylglycerol O-acyltransferase 1 (DGAT1)

## Linked pathways
Glycolysis via Dihydroxyacetone phosphate

Pathway: De Novo Triacylglycerol Biosynthesis TG(22:0/i-16:0/i-18:0) (SMP0110032, PW111075)